L-arabinose degradation IV in an organism or community that the file does not name
Subsystem of AOryzifermentans (Anna-cell/mimeco), a genome-scale metabolic model of an organism or community that the file does not name. It holds 4 reactions and 3 genes.

1. Glycolate:NADP+ oxidoreductase (rxn00324_c0), EC 1.1.1.26
   NADP + Glycolate ⇌ H+ + Glyoxalate + NADPH  (cytosol)
   Genes: WP_089178827.1
   KEGG R00465; MetaNetX MNXR100332

2. Glycolate:NAD+ oxidoreductase (rxn00512_c0), EC 1.1.1.26
   NAD + Glycolate → H+ + Glyoxalate + NADH  (cytosol)
   KEGG R00717; MetaNetX MNXR100331

3. D-Glycerate:NAD+ 2-oxidoreductase (rxn01011_c0), EC 1.1.1.26
   NAD + Glycerate ⇌ H+ + NADH + Hydroxypyruvate  (cytosol)
   Genes: WP_089179856.1
   KEGG R01388; MetaNetX MNXR100325

4. L-Arabinonate hydro-lyase (rxn01828_c0), EC 4.2.1.25
   L-Arabinonate → H2O + 2-Dehydro-3-deoxy-L-pentonate  (cytosol)
   Genes: WP_063354703.1
   KEGG R02522; MetaNetX MNXR107563